L-leucine biosynthesis in an organism or community that the file does not name
Subsystem of B_producta (DriesClose/Validation-PaRMMoSaHN), a genome-scale metabolic model of an organism or community that the file does not name. It holds 10 reactions and 5 genes.

1. (2R,3S)-3-methylmalate:NAD+ oxidoreductase (rxn00735_c0), EC 1.1.1.85
   NAD + D-erythro-3-Methylmalate → CO2 + NADH + 2-Oxobutyrate  (cytosol)
   Genes: OCPOBL_03985

2. L-Leucine:2-oxoglutarate aminotransferase (rxn00806_c0), EC 2.6.1.42
   2-Oxoglutarate + L-Leucine ⇌ L-Glutamate + 4MOP  (cytosol)
   Genes: OCPOBL_25670

3. L-Valine:2-oxoglutarate aminotransferase (rxn00903_c0), EC 2.6.1.42
   2-Oxoglutarate + L-Valine ⇌ L-Glutamate + 3-Methyl-2-oxobutanoate  (cytosol)
   Genes: OCPOBL_25670

4. L-Isoleucine:2-oxoglutarate aminotransferase (rxn01575_c0), EC 2.6.1.42
   2-Oxoglutarate + L-Isoleucine ⇌ L-Glutamate + 3MOP  (cytosol)
   Genes: OCPOBL_25670

5. acetyl-CoA:3-methyl-2-oxobutanoate C-acetyltransferase (thioester-hydrolysing, carboxymethyl-forming) (rxn00902_c0), EC 2.3.3.13, 4.1.3.12
   H2O + Acetyl-CoA + 3-Methyl-2-oxobutanoate → H+ + CoA + 2-Isopropylmalate  (cytosol)
   Genes: OCPOBL_09670

6. 2-Isopropylmalate hydro-lyase (rxn02789_c0), EC 4.2.1.33
   2-Isopropylmalate ⇌ H2O + 2-Isopropylmaleate  (cytosol)
   Genes: OCPOBL_09735 and OCPOBL_09740

7. 3-Isopropylmalate hydro-lyase (rxn02811_c0), EC 4.2.1.33
   3-Isopropylmalate ⇌ H2O + 2-Isopropylmaleate  (cytosol)
   Genes: OCPOBL_09735 and OCPOBL_09740

8. 3-isopropylmalate dehydratase (rxn12193_c0), EC 4.2.1.33
   2-Isopropylmalate ⇌ 3-Isopropylmalate  (cytosol)
   Genes: OCPOBL_09735 and OCPOBL_09740

9. 3-Isopropylmalate:NAD+ oxidoreductase (rxn03062_c0), EC 1.1.1.85
   NAD + 3-Isopropylmalate ⇌ H+ + NADH + 2-isopropyl-3-oxosuccinate  (cytosol)
   Genes: OCPOBL_03985

10. 3-isopropylmalate dehydrogenase (rxn11245_c0), EC 1.1.1.85
   NAD + 3-Isopropylmalate → CO2 + NADH + 4MOP  (cytosol)
   Genes: OCPOBL_03985

Genes: OCPOBL_03985, OCPOBL_25670, OCPOBL_09670, OCPOBL_09735, OCPOBL_09740